One subsystem of model_Lplantarum_diamond_auto (BioSystemsUM/merlinv4_paper), a genome-scale metabolic model of Lactiplantibacillus plantarum WCFS1: 17 reactions and 20 genes.

1. L-Tyrosine + 2-Oxoglutarate <=> 3-(4-Hydroxyphenyl)pyruvate + L-Glutamate, EC 2.6.1.57, 2.6.1.5, 2.6.1.1, 2.6.1.9
   L-Tyrosine + 2-Oxoglutarate ⇌ L-Glutamate + 3-(4-Hydroxyphenyl)pyruvate  (inside)
   Genes: lp_2551 or lp_1410

2. L-Phenylalanine + 2-Oxoglutarate <=> Phenylpyruvate + L-Glutamate, EC 2.6.1.57, 2.6.1.5, 2.6.1.1, 2.6.1.9
   2-Oxoglutarate + L-Phenylalanine ⇌ L-Glutamate + Phenylpyruvate  (inside)
   Genes: lp_1410 or lp_2551

3. Chorismate + L-Glutamine <=> Anthranilate + Pyruvate + L-Glutamate, EC 4.1.3.27
   Chorismate + L-Glutamine ⇌ L-Glutamate + Anthranilate + Pyruvate  (inside)
   Genes: lp_1653 or lp_1652

4. Chorismate + Ammonia <=> Anthranilate + Pyruvate + H2O, EC 4.1.3.27
   Ammonia + Chorismate ⇌ H2O + Anthranilate + Pyruvate  (inside)
   Genes: lp_1653 or lp_1652

5. N-(5-Phospho-D-ribosyl)anthranilate + Diphosphate <=> Anthranilate + 5-Phospho-alpha-D-ribose 1-diphosphate, EC 2.4.2.18
   Diphosphate + N-(5-Phospho-D-ribosyl)anthranilate ⇌ Anthranilate + 5-Phospho-alpha-D-ribose 1-diphosphate  (inside)
   Genes: lp_1654

6. Prephenate + NAD+ <=> 3-(4-Hydroxyphenyl)pyruvate + CO2 + NADH + H+, EC 1.3.1.12
   Prephenate + NAD+ ⇌ H+ + NADH + 3-(4-Hydroxyphenyl)pyruvate + CO2  (inside)
   Genes: lp_2034

7. 2-Dehydro-3-deoxy-D-arabino-heptonate 7-phosphate <=> 3-Dehydroquinate + Orthophosphate, EC 4.2.3.4
   2-Dehydro-3-deoxy-D-arabino-heptonate 7-phosphate ⇌ 3-Dehydroquinate + Orthophosphate  (inside)
   Genes: lp_1086

8. 3-Dehydroquinate <=> 3-Dehydroshikimate + H2O, EC 4.2.1.10
   3-Dehydroquinate ⇌ H2O + 3-Dehydroshikimate  (inside)
   Genes: lp_3493

9. Shikimate + NADP+ <=> 3-Dehydroshikimate + NADPH + H+, EC 1.1.1.282, 1.1.1.25
   Shikimate + NADP+ ⇌ H+ + NADPH + 3-Dehydroshikimate  (inside)
   Genes: lp_1084 or lp_3498 or lp_3499 or lp_3494

10. ATP + Shikimate <=> ADP + Shikimate 3-phosphate, EC 2.7.1.71
   Shikimate + ATP ⇌ ADP + Shikimate 3-phosphate  (inside)
   Genes: lp_2033

11. Phosphoenolpyruvate + Shikimate 3-phosphate <=> Orthophosphate + 5-O-(1-Carboxyvinyl)-3-phosphoshikimate, EC 2.5.1.19
   Phosphoenolpyruvate + Shikimate 3-phosphate ⇌ 5-O-(1-Carboxyvinyl)-3-phosphoshikimate + Orthophosphate  (inside)
   Genes: lp_2035

12. 5-O-(1-Carboxyvinyl)-3-phosphoshikimate <=> Chorismate + Orthophosphate, EC 4.2.3.5
   5-O-(1-Carboxyvinyl)-3-phosphoshikimate ⇌ Chorismate + Orthophosphate  (inside)
   Genes: lp_2037

13. N-(5-Phospho-D-ribosyl)anthranilate <=> 1-(2-Carboxyphenylamino)-1-deoxy-D-ribulose 5-phosphate, EC 5.3.1.24
   N-(5-Phospho-D-ribosyl)anthranilate ⇌ 1-(2-Carboxyphenylamino)-1-deoxy-D-ribulose 5-phosphate  (inside)
   Genes: lp_1656 or lp_2556

14. 1-(2-Carboxyphenylamino)-1-deoxy-D-ribulose 5-phosphate <=> Indoleglycerol phosphate + CO2 + H2O, EC 4.1.1.48
   1-(2-Carboxyphenylamino)-1-deoxy-D-ribulose 5-phosphate ⇌ H2O + Indoleglycerol phosphate + CO2  (inside)
   Genes: lp_1655

15. L-Serine + Indoleglycerol phosphate <=> L-Tryptophan + D-Glyceraldehyde 3-phosphate + H2O, EC 4.2.1.20
   Indoleglycerol phosphate + L-Serine ⇌ H2O + L-Tryptophan + D-Glyceraldehyde 3-phosphate  (inside)
   Genes: lp_1657 or (lp_1658 and lp_1657)

16. L-Serine + Indole <=> L-Tryptophan + H2O, EC 4.2.1.122, 4.2.1.20
   Indole + L-Serine ⇌ H2O + L-Tryptophan  (inside)
   Genes: lp_1658 or lp_1657

17. Indoleglycerol phosphate <=> Indole + D-Glyceraldehyde 3-phosphate, EC 4.1.2.8, 4.2.1.20
   Indoleglycerol phosphate ⇌ Indole + D-Glyceraldehyde 3-phosphate  (inside)
   Genes: lp_1658 or lp_1657

Subsystem: Phenylalanine, tyrosine and tryptophan biosynthesis